Frigoribacterium sp. Leaf8 (dtriadis/ModelSEEDpy): cyanophycin metabolism
Organism: Frigoribacterium sp. Leaf8
4 reactions and 2 genes.
The model file names no subsystems; reactions are grouped by the subsystem or pathway that their identifiers have in BiGG, VMH, KEGG or MetaCyc, so a group may be only a fragment of its pathway.

reaction | equation | compartment | EC | gene rule | PMID
[c0] | ATP + L-Aspartate + [L-4-(L-arginin-2-N-yl)aspartate]3 -> ADP + Phosphate + H+ + cyanophycin primer-L-aspartate | cytosol | 6.3.2.29 | ASL10_RS03420 | -
[c0] | ATP + L-Arginine + cyanophycin primer-L-aspartate <-> ADP + Phosphate + [L-4-(L-arginin-2-N-yl)aspartic acid]n | cytosol | 6.3.2.30 | ASL10_RS03420 | -
CphA (ambiguous) | ATP + L-Aspartate + [L-4-(L-arginin-2-N-yl)aspartic acid]n <-> ADP + Phosphate + Cyanophycin-aspartate | cytosol | 6.3.2.29 | ASL10_RS03420 | -
[c0] | H2O + [L-4-(L-arginin-2-N-yl)aspartic acid]n <-> (2S)-2-{[(3S)-3-azaniumyl-3-carboxylatopropanoyl]amino}-5-{[azaniumyl(imino)methyl]amino}pentanoate | cytosol | 3.4.15.6 | ASL10_RS07410 | -